Metabolic pathways - Burkholderia semiarida (part 4 of 6)
KEGG pathway bser01100
Organism: Burkholderia semiarida (Prokaryotes > Bacteria > Betaproteobacteria > Burkholderia)
Projected from a reference pathway through KEGG orthologs, so not all of it need apply to this organism.
Only part of this genome's gene assignments is listed here.

NAD biosynthesis, aspartate => quinolinate => NAD (module M00115, partly present):
1) L-Aspartate <=> Iminoaspartate. L-Aspartate + Oxygen <=> Iminoaspartate + Hydrogen peroxide (R00481, EC 1.4.3.16). Catalysed by L-aspartate oxidase: nadB (R0290_12850).
2) Iminoaspartate <=> Quinolinate. Quinolinate + 2 H2O + Orthophosphate <=> Iminoaspartate + Glycerone phosphate (R04292, EC 2.5.1.72). Catalysed by quinolinate synthase: nadA (R0290_12860).
3) Quinolinate <=> Nicotinate D-ribonucleotide. Reaction R03348 (nadC), as in step 7 of module M00912.
4) Nicotinate D-ribonucleotide <=> Deamino-NAD+. Reaction R03005.
5) Deamino-NAD+ <=> NAD+. Reaction R00189 (nadE), as in step 9 of module M00912.

Homoprotocatechuate degradation, homoprotocatechuate => 2-oxohept-3-enedioate (module M00533, partly present):
1) 3,4-Dihydroxyphenylacetate <=> 2-Hydroxy-5-carboxymethylmuconate semialdehyde. 3,4-Dihydroxyphenylacetate + Oxygen <=> 2-Hydroxy-5-carboxymethylmuconate semialdehyde (R03303, EC 1.13.11.15). Catalysed by 3,4-dihydroxyphenylacetate 2,3-dioxygenase: hpaD (R0290_26065).
2) 2-Hydroxy-5-carboxymethylmuconate semialdehyde <=> 5-Carboxymethyl-2-hydroxymuconate. 2-Hydroxy-5-carboxymethylmuconate semialdehyde + NAD+ + H2O <=> 5-Carboxymethyl-2-hydroxymuconate + NADH + H+ (R04418, EC 1.2.1.60). Catalysed by 5-carboxymethyl-2-hydroxymuconic-semialdehyde dehydrogenase: hpaE (R0290_26060).
3) 5-Carboxymethyl-2-hydroxymuconate <=> 5-Carboxy-2-oxohept-3-enedioate. Reaction R04379.
4) 5-Carboxy-2-oxohept-3-enedioate <=> 2-Hydroxyhepta-2,4-dienedioate. 5-Carboxy-2-oxohept-3-enedioate <=> 2-Hydroxyhepta-2,4-dienedioate + CO2 (R04380, EC 4.1.1.68). Catalysed by 5-oxopent-3-ene-1,2,5-tricarboxylate decarboxylase / 2-hydroxyhepta-2,4-diene-1,7-dioate isomerase: R0290_26055.
5) 2-Hydroxyhepta-2,4-dienedioate <=> 2-Oxohept-3-enedioate. 2-Oxohept-3-enedioate <=> 2-Hydroxyhepta-2,4-dienedioate (R04134, EC 5.3.3.-). Catalysed by 5-oxopent-3-ene-1,2,5-tricarboxylate decarboxylase / 2-hydroxyhepta-2,4-diene-1,7-dioate isomerase: R0290_26055.

Trehalose biosynthesis, D-glucose-1P => trehalose (module M00565, partly present):
1) D-Glucose 1-phosphate <=> ADP-glucose. Reaction R00948.
2) ADP-glucose <=> Amylose. Reaction R02421.
3) Amylose <=> Starch (R02110, EC 2.4.1.18). Catalysed by 1,4-alpha-glucan branching enzyme: glgB (R0290_32845).
4) Starch <=> Maltodextrin. Starch + n H2O <=> (n+1) Maltodextrin (R11261, EC 3.2.1.68). Catalysed by isoamylase: glgX (R0290_32850).
5) Maltodextrin <=> 1-alpha-D-[(1->4)-alpha-D-Glucosyl](n-1)-alpha-D-glucopyranoside (R01824, EC 5.4.99.15). Catalysed by (1->4)-alpha-D-glucan 1-alpha-D-glucosylmutase: treY (R0290_32865).
6) 1-alpha-D-[(1->4)-alpha-D-Glucosyl](n-1)-alpha-D-glucopyranoside <=> alpha,alpha-Trehalose. 1-alpha-D-[(1->4)-alpha-D-Glucosyl](n-1)-alpha-D-glucopyranoside + H2O <=> alpha,alpha-Trehalose + Maltodextrin (R11256, EC 3.2.1.141). Catalysed by maltooligosyltrehalose trehalohydrolase: treZ (R0290_32855).

Adenine ribonucleotide degradation, AMP => Urate (module M00958, partly present):
1) AMP <=> IMP. Reaction R00181.
2) IMP <=> Inosine. IMP + H2O <=> Inosine + Orthophosphate (R01126, EC 3.1.3.5). Catalysed by 5'/3'-nucleotidase: surE (R0290_09175), surE (R0290_21760).
3) From the substrate of step 1: AMP <=> Adenosine. AMP + H2O <=> Adenosine + Orthophosphate (R00183, EC 3.1.3.5). Catalysed by 5'/3'-nucleotidase: surE.
4) Adenosine <=> Inosine. Adenosine + H2O <=> Inosine + Ammonia (R01560, EC 3.5.4.4). Catalysed by adenosine deaminase: R0290_21075; purine-nucleoside/S-methyl-5'-thioadenosine phosphorylase / adenosine deaminase: pgeF (R0290_09020).
5) Inosine <=> Hypoxanthine. Inosine + Orthophosphate <=> Hypoxanthine + alpha-D-Ribose 1-phosphate (R01863, EC 2.4.2.1). Catalysed by purine-nucleoside/S-methyl-5'-thioadenosine phosphorylase / adenosine deaminase: pgeF.
6) Hypoxanthine <=> Xanthine. Reaction R01768 or R01769.
7) Xanthine <=> Urate. Reaction R02103 or R02107.

Pyrimidine ribonucleotide biosynthesis, UMP => UDP/UTP,CDP/CTP (module M00052, partly present):
1) UMP <=> UDP. ATP + UMP <=> ADP + UDP (R00158, EC 2.7.4.22). Catalysed by uridylate kinase: pyrH (R0290_10270).
2) UDP <=> UTP. ATP + UDP <=> ADP + UTP (R00156, EC 2.7.4.6). Catalysed by nucleoside-diphosphate kinase: ndk.
3) UTP <=> CTP. Reaction R00571 or R00573.
4) CTP <=> CDP. ATP + CDP <=> ADP + CTP (R00570, EC 2.7.4.6). Catalysed by nucleoside-diphosphate kinase: ndk.

Isoleucine biosynthesis, pyruvate => 2-oxobutanoate (module M00535, partly present):
1) Pyruvate <=> (R)-2-Methylmalate. Reaction R07399.
2) (R)-2-Methylmalate <=> 2-Methylmaleate. (R)-2-Methylmalate <=> 2-Methylmaleate + H2O (R03896, EC 4.2.1.35). Catalysed by 3-isopropylmalate/(R)-2-methylmalate dehydratase large subunit: leuC; 3-isopropylmalate/(R)-2-methylmalate dehydratase small subunit: leuD.
3) 2-Methylmaleate <=> D-erythro-3-Methylmalate. 2-Methylmaleate + H2O <=> D-erythro-3-Methylmalate (R03898, EC 4.2.1.35). Catalysed by 3-isopropylmalate/(R)-2-methylmalate dehydratase large subunit: leuC; 3-isopropylmalate/(R)-2-methylmalate dehydratase small subunit: leuD.
4) D-erythro-3-Methylmalate <=> 2-Oxobutanoate. 2-Oxobutanoate + CO2 + NADH + H+ <=> D-erythro-3-Methylmalate + NAD+ (R00994, EC 1.1.1.85). Catalysed by 3-isopropylmalate dehydrogenase: leuB.

Guanine ribonucleotide degradation, GMP => Urate (module M00959, partly present):
1) GMP <=> Guanosine. GMP + H2O <=> Guanosine + Orthophosphate (R01227, EC 3.1.3.5). Catalysed by 5'/3'-nucleotidase: surE.
2) Guanosine <=> Guanine. Guanosine + Orthophosphate <=> Guanine + alpha-D-Ribose 1-phosphate (R02147, EC 2.4.2.1). Catalysed by purine-nucleoside/S-methyl-5'-thioadenosine phosphorylase / adenosine deaminase: pgeF.
3) Guanine <=> Xanthine. Guanine + H2O <=> Xanthine + Ammonia (R01676, EC 3.5.4.3). Catalysed by guanine deaminase: guaD (R0290_04880).
4) Xanthine <=> Urate. Reaction R02103 or R02107.

Pantothenate biosynthesis, 2-oxoisovalerate/spermine => pantothenate (module M00913, partly present):
1) 3-Methyl-2-oxobutanoic acid <=> 2-Dehydropantoate. 5,10-Methylenetetrahydrofolate + 3-Methyl-2-oxobutanoic acid + H2O <=> Tetrahydrofolate + 2-Dehydropantoate (R01226, EC 2.1.2.11). Catalysed by 3-methyl-2-oxobutanoate hydroxymethyltransferase: panB (R0290_03655).
2) 2-Dehydropantoate <=> (R)-Pantoate. Reaction R02472.
3) New starting compound: Spermine <=> 3-Aminopropanal. Reaction R09076.
4) 3-Aminopropanal <=> beta-Alanine. 3-Aminopropanal + NAD+ + H2O <=> beta-Alanine + NADH + H+ (R00904, EC 1.2.1.3). Catalysed by aldehyde dehydrogenase (NAD+): R0290_26310, R0290_29250.
5) (R)-Pantoate + beta-Alanine <=> Pantothenate. ATP + (R)-Pantoate + beta-Alanine <=> AMP + Diphosphate + Pantothenate (R02473, EC 6.3.2.1). Catalysed by pantoate--beta-alanine ligase: panC (R0290_12530).

Thiamine biosynthesis, archaea, AIR (+ NAD+) => TMP/TPP (module M00896, partly present):
1) Glycine + NAD+ <=> ADP-5-ethyl-4-methylthiazole-2-carboxylate. Reaction R12026.
2) ADP-5-ethyl-4-methylthiazole-2-carboxylate <=> 2-(2-Carboxy-4-methylthiazol-5-yl)ethyl phosphate. Reaction R10711.
3) New starting compound: Aminoimidazole ribotide <=> 4-Amino-2-methyl-5-(phosphooxymethyl)pyrimidine. Aminoimidazole ribotide + S-Adenosyl-L-methionine <=> 4-Amino-2-methyl-5-(phosphooxymethyl)pyrimidine + 5'-Deoxyadenosine + L-Methionine + Formate + CO (R03472, EC 4.1.99.17). Catalysed by phosphomethylpyrimidine synthase: thiC (R0290_05955).
4) 4-Amino-2-methyl-5-(phosphooxymethyl)pyrimidine <=> 4-Amino-5-hydroxymethyl-2-methylpyrimidine diphosphate. Reaction R04509.
5) 4-Amino-5-hydroxymethyl-2-methylpyrimidine diphosphate + 2-(2-Carboxy-4-methylthiazol-5-yl)ethyl phosphate <=> Thiamin monophosphate. 4-Amino-5-hydroxymethyl-2-methylpyrimidine diphosphate + 2-(2-Carboxy-4-methylthiazol-5-yl)ethyl phosphate <=> Thiamin monophosphate + Diphosphate + CO2 (R10712, EC 2.5.1.3). Catalysed by thiamine-phosphate pyrophosphorylase: thiE (R0290_00865).
6) Thiamin monophosphate <=> Thiamin diphosphate. ATP + Thiamin monophosphate <=> ADP + Thiamin diphosphate (R00617, EC 2.7.4.16). Catalysed by thiamine-monophosphate kinase: thiL (R0290_02990).

Methionine degradation (module M00035, partly present):
1) L-Methionine <=> S-Adenosyl-L-methionine. Orthophosphate + Diphosphate + S-Adenosyl-L-methionine <=> ATP + L-Methionine + H2O (R00177, EC 2.5.1.6). Catalysed by S-adenosylmethionine synthetase: metK (R0290_15925).
2) S-Adenosyl-L-methionine <=> S-Adenosyl-L-homocysteine. Reaction R04858.
3) S-Adenosyl-L-homocysteine <=> L-Homocysteine. S-Adenosyl-L-homocysteine + H2O <=> Adenosine + L-Homocysteine (R00192, EC 3.13.2.1). Catalysed by adenosylhomocysteinase: ahcY (R0290_01620).
4) L-Serine + L-Homocysteine <=> L-Cystathionine. Reaction R01290.

Polyamine biosynthesis, arginine => agmatine => putrescine => spermidine (module M00133, partly present):
1) L-Arginine <=> Agmatine. Reaction R00566.
2) Agmatine <=> Putrescine. Agmatine + H2O <=> Putrescine + Urea (R01157, EC 3.5.3.11). Catalysed by agmatinase: speB (R0290_28130).
3) New starting compound: S-Adenosyl-L-methionine <=> S-Adenosylmethioninamine. S-Adenosyl-L-methionine + H+ <=> S-Adenosylmethioninamine + CO2 (R00178, EC 4.1.1.50). Catalysed by S-adenosylmethionine decarboxylase: speD (R0290_17130).
4) S-Adenosylmethioninamine + Putrescine <=> Spermidine. Reaction R01920.

Galactose degradation, Leloir pathway, galactose => alpha-D-glucose-1P (module M00632, partly present):
1) D-Galactose <=> alpha-D-Galactose (R10619, EC 5.1.3.3). Catalysed by aldose 1-epimerase: R0290_02965.
2) alpha-D-Galactose <=> alpha-D-Galactose 1-phosphate. Reaction R01092.
3) alpha-D-Galactose 1-phosphate + UDP-glucose <=> UDP-alpha-D-galactose + D-Glucose 1-phosphate. Reaction R00955.
4) UDP-alpha-D-galactose <=> UDP-glucose. UDP-glucose <=> UDP-alpha-D-galactose (R00291, EC 5.1.3.2). Catalysed by UDP-glucose 4-epimerase: galE (R0290_04240).

Toluene degradation, toluene => benzoate (module M00538, partly present):
1) Toluene <=> Benzyl alcohol. Reaction R02550.
2) Benzyl alcohol <=> Benzaldehyde. Benzyl alcohol + NAD+ <=> Benzaldehyde + NADH + H+ (R01763, EC 1.1.1.90). Catalysed by aryl-alcohol dehydrogenase: R0290_32780.
3) Benzaldehyde <=> Benzoate. Benzaldehyde + NAD+ + H2O <=> Benzoate + NADH + H+ (R01419, EC 1.2.1.28). Catalysed by benzaldehyde dehydrogenase (NAD): R0290_32775.

Further reactions:
- Acetyl-CoA <=> Malonyl-CoA. ATP + Acetyl-CoA + HCO3- <=> ADP + Orthophosphate + Malonyl-CoA (R00742, EC 6.4.1.2). Catalysed by acetyl-CoA carboxylase, biotin carboxylase subunit: accC (R0290_02865); acetyl-CoA carboxylase carboxyl transferase subunit beta: accD (R0290_24625); acetyl-CoA carboxylase biotin carboxyl carrier protein: accB (R0290_02870).
- trans,trans-Farnesyl diphosphate <=> Presqualene diphosphate. 2 trans,trans-Farnesyl diphosphate <=> Diphosphate + Presqualene diphosphate (R00702, EC 2.5.1.21). Catalysed by farnesyl-diphosphate farnesyltransferase: R0290_26220.
- Presqualene diphosphate <=> Squalene. Presqualene diphosphate + NADPH + H+ <=> Diphosphate + Squalene + NADP+ (R02872, EC 2.5.1.21). Catalysed by farnesyl-diphosphate farnesyltransferase: R0290_26220.
- 3-Oxo-OPC8-CoA <=> OPC6-CoA. OPC6-CoA + Acetyl-CoA <=> CoA + 3-Oxo-OPC8-CoA (R07891, EC 2.3.1.16). Catalysed by acetyl-CoA acyltransferase: R0290_14075.
- 3-Oxo-OPC6-CoA <=> OPC4-CoA. OPC4-CoA + Acetyl-CoA <=> CoA + 3-Oxo-OPC6-CoA (R07895, EC 2.3.1.16). Catalysed by acetyl-CoA acyltransferase: R0290_14075.
- 3-Oxo-OPC4-CoA <=> (+)-7-Isojasmonic acid CoA. (+)-7-Isojasmonic acid CoA + Acetyl-CoA <=> CoA + 3-Oxo-OPC4-CoA (R07899, EC 2.3.1.16). Catalysed by acetyl-CoA acyltransferase: R0290_14075.
- Crotonoyl-CoA <=> (2S)-Ethylmalonyl-CoA. (2S)-Ethylmalonyl-CoA + NADP+ <=> Crotonoyl-CoA + CO2 + NADPH + H+ (R09291, EC 1.3.1.85). Catalysed by crotonyl-CoA carboxylase/reductase: ccrA (R0290_31135).
- 2-Oxoglutarate <=> L-Glutamate. L-Glutamate + NADP+ + H2O <=> 2-Oxoglutarate + Ammonia + NADPH + H+ (R00248, EC 1.4.1.13, 1.4.1.3). Catalysed by glutamate dehydrogenase (NAD(P)+): R0290_03185; glutamate synthase (NADPH) large chain: R0290_00920.
- D-Erythrose 4-phosphate + Glycerone phosphate <=> Sedoheptulose 1,7-bisphosphate. Sedoheptulose 1,7-bisphosphate <=> Glycerone phosphate + D-Erythrose 4-phosphate (R01829, EC 4.1.2.13). Catalysed by fructose-bisphosphate aldolase, class II: fba.
- 5'-Methylthioadenosine <=> S-Methyl-5-thio-D-ribose 1-phosphate. 5'-Methylthioadenosine + Orthophosphate <=> Adenine + S-Methyl-5-thio-D-ribose 1-phosphate (R01402, EC 2.4.2.28). Catalysed by purine-nucleoside/S-methyl-5'-thioadenosine phosphorylase / adenosine deaminase: pgeF.
- Cobalt-factor III <=> Cobalt-precorrin 4. S-Adenosyl-L-methionine + Cobalt-factor III + Reduced acceptor <=> S-Adenosyl-L-homocysteine + Cobalt-precorrin 4 + Acceptor (R11580, EC 2.1.1.272). Catalysed by cobalt-precorrin 5A hydrolase / cobalt-factor III methyltransferase / precorrin-3B C17-methyltransferase: cobJ.
- Cobalt-precorrin 4 <=> Cobalt-precorrin 5A. Cobalt-precorrin 4 + S-Adenosyl-L-methionine <=> Cobalt-precorrin 5A + S-Adenosyl-L-homocysteine (R05810, EC 2.1.1.271). Catalysed by precorrin-4/cobalt-precorrin-4 C11-methyltransferase: cobM.
- Cobalt-precorrin 5A <=> Cobalt-precorrin 5B. Cobalt-precorrin 5A + H2O <=> Cobalt-precorrin 5B + Acetaldehyde (R07772, EC 3.7.1.12). Catalysed by cobalt-precorrin 5A hydrolase / cobalt-factor III methyltransferase / precorrin-3B C17-methyltransferase: cobJ.
- Cobalt-dihydro-precorrin 6 <=> Cobalt-precorrin 7. Cobalt-dihydro-precorrin 6 + S-Adenosyl-L-methionine <=> Cobalt-precorrin 7 + S-Adenosyl-L-homocysteine + CO2 (R07774, EC 2.1.1.196). Catalysed by precorrin-6B C5,15-methyltransferase / cobalt-precorrin-6B C5,C15-methyltransferase: cbiE.
- Cobalt-precorrin 7 <=> Cobalt-precorrin 8. Cobalt-precorrin 7 + S-Adenosyl-L-methionine <=> Cobalt-precorrin 8 + S-Adenosyl-L-homocysteine (R07775, EC 2.1.1.289). Catalysed by precorrin-6B C5,15-methyltransferase / cobalt-precorrin-6B C5,C15-methyltransferase: cbiE.
- Cobalt-precorrin 8 <=> Cobyrinate (R05814, EC 5.4.99.60). Catalysed by precorrin-8X/cobalt-precorrin-8 methylmutase: R0290_08310.
- Cobyrinate <=> Cob(II)yrinate a,c diamide. Cobyrinate + 2 L-Glutamine + 2 ATP + 2 H2O <=> Cob(II)yrinate a,c diamide + 2 L-Glutamate + 2 ADP + 2 Orthophosphate (R05815, EC 6.3.5.11). Catalysed by cobyrinic acid a,c-diamide synthase: R0290_08205.
- Geranylgeranyl diphosphate <=> Prephytoene diphosphate. 2 Geranylgeranyl diphosphate <=> Diphosphate + Prephytoene diphosphate (R02065, EC 2.5.1.32). Catalysed by 15-cis-phytoene synthase: hpnD (R0290_09755), hpnD (R0290_09820).
- Prephytoene diphosphate <=> 15-cis-Phytoene. Prephytoene diphosphate <=> Diphosphate + 15-cis-Phytoene (R04218, EC 2.5.1.32). Catalysed by 15-cis-phytoene synthase: hpnD.
- Phosphoenolpyruvate <=> Pyruvate. ATP + Pyruvate <=> ADP + Phosphoenolpyruvate (R00200, EC 2.7.1.40). Catalysed by pyruvate kinase: pyk (R0290_13480).
- L-Lysine <=> D-Lysine (R00460, EC 5.1.1.10). Catalysed by amino-acid racemase: R0290_10950.
- Hydroxypyruvate <=> D-Glycerate. D-Glycerate + NAD+ <=> Hydroxypyruvate + NADH + H+ (R01388, EC 1.1.1.81). Catalysed by glyoxylate/hydroxypyruvate/2-ketogluconate reductase: R0290_08740; glyoxylate/hydroxypyruvate reductase: R0290_32125.
- Glycolate + Oxygen <=> Glyoxylate + Hydrogen peroxide (R00475, EC 1.1.3.15). Catalysed by glycolate dehydrogenase FAD-binding subunit: glcE (R0290_03520); glycolate dehydrogenase iron-sulfur subunit: glcF (R0290_03515).
- Hydroxypyruvate <=> D-Glycerate. D-Glycerate + NADP+ <=> Hydroxypyruvate + NADPH + H+ (R01392, EC 1.1.1.79, 1.1.1.81). Catalysed by glyoxylate/hydroxypyruvate/2-ketogluconate reductase: R0290_08740; glyoxylate/hydroxypyruvate reductase: R0290_32125.
- 1-Deoxy-D-xylulose 5-phosphate + Iminoglycine + Thiocarboxy-[sulfur-carrier protein] <=> 2-[(2R,5Z)-2-Carboxy-4-methylthiazol-5(2H)-ylidene]ethyl phosphate. 1-Deoxy-D-xylulose 5-phosphate + Iminoglycine + Thiocarboxy-[sulfur-carrier protein] <=> 2-[(2R,5Z)-2-Carboxy-4-methylthiazol-5(2H)-ylidene]ethyl phosphate + Sulfur-carrier protein + 2 H2O (R10247, EC 2.8.1.10). Catalysed by thiazole synthase: R0290_00870.
- Demethylmenaquinol <=> Menaquinol. Demethylmenaquinol + S-Adenosyl-L-methionine <=> Menaquinol + S-Adenosyl-L-homocysteine (R09736, EC 2.1.1.163). Catalysed by demethylmenaquinone methyltransferase / 2-methoxy-6-polyprenyl-1,4-benzoquinol methylase: ubiE.
- D-Xylulose <=> D-Xylulose 5-phosphate. ATP + D-Xylulose <=> ADP + D-Xylulose 5-phosphate (R01639, EC 2.7.1.17). Catalysed by xylulokinase: xylB (R0290_13270), R0290_13350, xylB (R0290_21200).
- L-Homoserine <=> O-Succinyl-L-homoserine. Succinyl-CoA + L-Homoserine <=> CoA + O-Succinyl-L-homoserine (R01777, EC 2.3.1.46). Catalysed by homoserine O-acetyltransferase/O-succinyltransferase: R0290_16050.
- L-Cystathionine <=> L-Homocysteine. L-Cystathionine + H2O <=> L-Homocysteine + Ammonia + Pyruvate (R01286, EC 4.4.1.13). Catalysed by cysteine-S-conjugate beta-lyase: R0290_33820.
- L-Homocysteine <=> L-Methionine. 5-Methyltetrahydropteroyltri-L-glutamate + L-Homocysteine <=> Tetrahydropteroyltri-L-glutamate + L-Methionine (R04405, EC 2.1.1.14). Catalysed by 5-methyltetrahydropteroyltriglutamate--homocysteine methyltransferase: metE (R0290_19100).
- trans-Cinnamate <=> cis-3-(3-Carboxyethenyl)-3,5-cyclohexadiene-1,2-diol. trans-Cinnamate + Oxygen + NADH + H+ <=> cis-3-(3-Carboxyethenyl)-3,5-cyclohexadiene-1,2-diol + NAD+ (R06783, EC 1.14.12.19). Catalysed by 3-phenylpropionate/trans-cinnamate dioxygenase ferredoxin component: R0290_28335.
- Phenylacetic acid <=> Phenylacetyl-CoA. ATP + Phenylacetic acid + CoA <=> AMP + Diphosphate + Phenylacetyl-CoA (R02539, EC 6.2.1.30). Catalysed by phenylacetate-CoA ligase: paaK (R0290_00105).
- Phenylacetyl-CoA <=> 2-(1,2-Epoxy-1,2-dihydrophenyl)acetyl-CoA. Phenylacetyl-CoA + Oxygen + NADPH + H+ <=> 2-(1,2-Epoxy-1,2-dihydrophenyl)acetyl-CoA + H2O + NADP+ (R09838, EC 1.14.13.149). Catalysed by ring-1,2-phenylacetyl-CoA epoxidase subunit PaaA: paaA (R0290_01330); ring-1,2-phenylacetyl-CoA epoxidase subunit PaaB: paaB (R0290_01335); ring-1,2-phenylacetyl-CoA epoxidase subunit PaaC: paaC (R0290_01340); ring-1,2-phenylacetyl-CoA epoxidase subunit PaaD: paaD (R0290_01345); ring-1,2-phenylacetyl-CoA epoxidase subunit PaaE: paaE (R0290_01350).
- 2-(1,2-Epoxy-1,2-dihydrophenyl)acetyl-CoA <=> 2-Oxepin-2(3H)-ylideneacetyl-CoA (R09837, EC 5.3.3.18). Catalysed by 2-(1,2-epoxy-1,2-dihydrophenyl)acetyl-CoA isomerase: paaG (R0290_00095).
- 3-Oxo-5,6-dehydrosuberyl-CoA <=> 5-Carboxy-2-pentenoyl-CoA. 3-Oxo-5,6-dehydrosuberyl-CoA + CoA <=> 5-Carboxy-2-pentenoyl-CoA + Acetyl-CoA (R09839, EC 2.3.1.223). Catalysed by 2-(1,2-epoxy-1,2-dihydrophenyl)acetyl-CoA isomerase: paaG.
- 3-Oxoadipyl-CoA <=> Succinyl-CoA. Succinyl-CoA + Acetyl-CoA <=> CoA + 3-Oxoadipyl-CoA (R00829, EC 2.3.1.16). Catalysed by acetyl-CoA acyltransferase: R0290_14075.
- Coproporphyrin III <=> Fe-coproporphyrin III. Fe-coproporphyrin III + 2 H+ <=> Coproporphyrin III + Fe2+ (R11329, EC 4.99.1.9). Catalysed by protoporphyrin/coproporphyrin ferrochelatase: hemH.
- 3-Methylbutanoyl-CoA <=> 3-Methylcrotonyl-CoA. 3-Methylbutanoyl-CoA + FAD <=> 3-Methylcrotonyl-CoA + FADH2 (R04095, EC 1.3.8.7). Catalysed by acyl-CoA dehydrogenase: R0290_25960.
- Pyruvate <=> L-Alanine. L-Alanine + 2-Oxoglutarate <=> Pyruvate + L-Glutamate (R00258, EC 2.6.1.2). Catalysed by alanine-synthesizing transaminase: R0290_09340.
- N-Acetyl-L-citrulline <=> L-Citrulline. N-Acetyl-L-citrulline + H2O <=> Acetate + L-Citrulline (R09107, EC 3.5.1.16). Catalysed by acetylornithine deacetylase: argE.
- Indoleglycerol phosphate <=> Indole. Indoleglycerol phosphate <=> Indole + D-Glyceraldehyde 3-phosphate (R02340, EC 4.2.1.20). Catalysed by tryptophan synthase alpha chain: trpA.
- Acetyl phosphate <=> Acetyl-CoA. Acetyl-CoA + Orthophosphate <=> CoA + Acetyl phosphate (R00230, EC 2.3.1.8). Catalysed by phosphate acetyltransferase: R0290_17045.
- Acetate <=> Acetyl-CoA. ATP + Acetate + CoA <=> AMP + Diphosphate + Acetyl-CoA (R00235, EC 6.2.1.1). Catalysed by acetyl-CoA synthetase: R0290_17665, acs (R0290_18455).
- D-Glucose 1-phosphate <=> UDP-glucose. UTP + D-Glucose 1-phosphate <=> Diphosphate + UDP-glucose (R00289, EC 2.7.7.9). Catalysed by UTP--glucose-1-phosphate uridylyltransferase: galU (R0290_07025), galU (R0290_24695).
- 10-Formyltetrahydrofolate <=> 5,10-Methenyltetrahydrofolate. 5,10-Methenyltetrahydrofolate + H2O <=> 10-Formyltetrahydrofolate + H+ (R01655, EC 3.5.4.9). Catalysed by methylenetetrahydrofolate dehydrogenase (NADP+) / methenyltetrahydrofolate cyclohydrolase: folD (R0290_10935).
- 5,10-Methenyltetrahydrofolate <=> 5,10-Methylenetetrahydrofolate. 5,10-Methylenetetrahydrofolate + NADP+ <=> 5,10-Methenyltetrahydrofolate + NADPH (R01220, EC 1.5.1.5). Catalysed by methylenetetrahydrofolate dehydrogenase (NADP+) / methenyltetrahydrofolate cyclohydrolase: folD.
- 5,10-Methylenetetrahydrofolate <=> 5-Methyltetrahydrofolate. 5-Methyltetrahydrofolate + NAD+ <=> 5,10-Methylenetetrahydrofolate + NADH + H+ (R07168, EC 1.5.1.54). Catalysed by methylenetetrahydrofolate reductase (NADH): metF (R0290_01610).
- 2-Oxo-3-hydroxy-4-phosphobutanoate <=> O-Phospho-4-hydroxy-L-threonine. O-Phospho-4-hydroxy-L-threonine + 2-Oxoglutarate <=> 2-Oxo-3-hydroxy-4-phosphobutanoate + L-Glutamate (R05085, EC 2.6.1.52). Catalysed by phosphoserine aminotransferase: serC.
- 3-Amino-2-oxopropyl phosphate <=> Pyridoxine phosphate. 3-Amino-2-oxopropyl phosphate + 1-Deoxy-D-xylulose 5-phosphate <=> Pyridoxine phosphate + Orthophosphate + 2 H2O (R05838, EC 2.6.99.2). Catalysed by pyridoxine 5-phosphate synthase: pdxJ (R0290_05495).
- D-Galactonate <=> 2-Dehydro-3-deoxy-D-galactonate. D-Galactonate <=> 2-Dehydro-3-deoxy-D-galactonate + H2O (R03033, EC 4.2.1.6). Catalysed by galactonate dehydratase: dgoD (R0290_13815).
- Phosphoenolpyruvate <=> 3-Phosphonopyruvate (R00661, EC 5.4.2.9). Catalysed by phosphoenolpyruvate phosphomutase: aepX (R0290_25570).
- 3-Phosphonopyruvate <=> Phosphonoacetaldehyde. 3-Phosphonopyruvate <=> Phosphonoacetaldehyde + CO2 (R04053, EC 4.1.1.82). Catalysed by phosphonopyruvate decarboxylase: aepY (R0290_25565).
- Thiamin monophosphate <=> Thiamine. Thiamin monophosphate + H2O <=> Thiamine + Orthophosphate (R02135, EC 3.1.3.100). Catalysed by ribosome biogenesis GTPase / thiamine phosphate phosphatase: rsgA (R0290_05180).
- 2-trans,6-trans-Farnesal <=> Farnesoic acid. 2-trans,6-trans-Farnesal + NAD+ + H2O <=> Farnesoic acid + NADH + H+ (R08146, EC 1.2.1.3). Catalysed by aldehyde dehydrogenase (NAD+): R0290_26310, R0290_29250.
- L-Glutamine <=> Carbamoyl phosphate. 2 ATP + L-Glutamine + HCO3- + H2O <=> 2 ADP + Orthophosphate + L-Glutamate + Carbamoyl phosphate (R00575, EC 6.3.5.5). Catalysed by carbamoyl-phosphate synthase large subunit: carB (R0290_06255); carbamoyl-phosphate synthase small subunit: carA (R0290_06245).
- N-Carbamoyl-L-aspartate <=> (S)-Dihydroorotate. (S)-Dihydroorotate + H2O <=> N-Carbamoyl-L-aspartate (R01993, EC 3.5.2.3). Catalysed by dihydroorotase: pyrC (R0290_03220), R0290_04115.
- Orotidine 5'-phosphate <=> UMP. Orotidine 5'-phosphate <=> UMP + CO2 (R00965, EC 4.1.1.23). Catalysed by orotidine-5'-phosphate decarboxylase: pyrF (R0290_02970).
- Undecaprenyl phosphate alpha-L-Ara4FN <=> Undecaprenyl phosphate alpha-L-Ara4N. Undecaprenyl phosphate alpha-L-Ara4FN + H2O <=> Undecaprenyl phosphate alpha-L-Ara4N + Formate (R07662, EC 3.5.1.-). Catalysed by undecaprenyl phosphate-alpha-L-ara4FN deformylase: R0290_09380.
- L-Threonine <=> 2-Oxobutanoate. L-Threonine <=> 2-Oxobutanoate + Ammonia (R00996, EC 4.3.1.19). Catalysed by threonine dehydratase: R0290_33940.
- 7,8-Dihydroneopterin 3'-triphosphate <=> 6-Pyruvoyltetrahydropterin. 7,8-Dihydroneopterin 3'-triphosphate <=> 6-Pyruvoyltetrahydropterin + Triphosphate (R04286, EC 4.2.3.12). Catalysed by 6-pyruvoyltetrahydropterin/6-carboxytetrahydropterin synthase: queD.
- L-Serine <=> O-Acetyl-L-serine. L-Serine + Acetyl-CoA <=> O-Acetyl-L-serine + CoA (R00586, EC 2.3.1.30). Catalysed by serine O-acetyltransferase: cysE (R0290_10640), epsC (R0290_20950), epsC (R0290_22430).
- 3-Oxopropanoate <=> Acetyl-CoA. 3-Oxopropanoate + CoA + NAD+ <=> Acetyl-CoA + CO2 + NADH + H+ (R00705, EC 1.2.1.18, 1.2.1.27). Catalysed by malonate-semialdehyde dehydrogenase (acetylating) / methylmalonate-semialdehyde dehydrogenase: R0290_17660, R0290_25200, R0290_26455.
- 3-Oxopropanoate <=> Acetyl-CoA. 3-Oxopropanoate + CoA + NADP+ <=> Acetyl-CoA + CO2 + NADPH + H+ (R00706, EC 1.2.1.18). Catalysed by malonate-semialdehyde dehydrogenase (acetylating) / methylmalonate-semialdehyde dehydrogenase: R0290_17660, R0290_25200, R0290_26455.
- O-Phospho-L-homoserine <=> L-Threonine. O-Phospho-L-homoserine + H2O <=> L-Threonine + Orthophosphate (R01466, EC 4.2.3.1). Catalysed by threonine synthase: thrC (R0290_09330).
- Reduced FMN <=> FMN. Reduced FMN + NAD+ <=> FMN + NADH + H+ (R05705, EC 1.5.1.36). Catalysed by flavin reductase (NADH): hpaC (R0290_22845).
- Acetoacetate <=> (R)-3-Hydroxybutanoate. (R)-3-Hydroxybutanoate + NAD+ <=> Acetoacetate + NADH + H+ (R01361, EC 1.1.1.30). Catalysed by 3-hydroxybutyrate dehydrogenase: R0290_20765.
- GTP <=> (8S)-3',8-Cyclo-7,8-dihydroguanosine 5'-triphosphate. GTP + S-Adenosyl-L-methionine + Reduced acceptor <=> (8S)-3',8-Cyclo-7,8-dihydroguanosine 5'-triphosphate + 5'-Deoxyadenosine + L-Methionine + Acceptor (R09394, EC 4.1.99.22). Catalysed by GTP 3',8-cyclase: moaA (R0290_05360), moaA (R0290_28775).
- (8S)-3',8-Cyclo-7,8-dihydroguanosine 5'-triphosphate <=> Precursor Z. (8S)-3',8-Cyclo-7,8-dihydroguanosine 5'-triphosphate + H2O <=> Precursor Z + Diphosphate (R11372, EC 4.6.1.17). Catalysed by cyclic pyranopterin monophosphate synthase: moaC (R0290_13540).
- Molybdopterin <=> Adenylated molybdopterin. ATP + Molybdopterin <=> Diphosphate + Adenylated molybdopterin (R09726, EC 2.7.7.75). Catalysed by molybdopterin adenylyltransferase: mog (R0290_05195).
- 8-Amino-7-(carboxyamino)nonanoate <=> Dethiobiotin. 8-Amino-7-(carboxyamino)nonanoate + ATP <=> Dethiobiotin + ADP + Orthophosphate (R12934, EC 6.3.3.3). Catalysed by dethiobiotin synthetase: bioD.
- L-Histidine <=> Hercynine. L-Histidine + 3 S-Adenosyl-L-methionine + H+ <=> Hercynine + 3 S-Adenosyl-L-homocysteine (R01169, EC 2.1.1.44). Catalysed by L-histidine Nalpha-methyltransferase: egtD (R0290_02480).
- GDP-mannose <=> GDP-4-dehydro-6-deoxy-D-mannose. GDP-mannose <=> GDP-4-dehydro-6-deoxy-D-mannose + H2O (R00888, EC 4.2.1.47). Catalysed by GDPmannose 4,6-dehydratase: gmd (R0290_24660).
- N4-Acetylaminobutanal <=> 4-Acetamidobutanoate. N4-Acetylaminobutanal + NAD+ + H2O <=> 4-Acetamidobutanoate + NADH + H+ (R05050, EC 1.2.1.3). Catalysed by aldehyde dehydrogenase (NAD+): R0290_26310, R0290_29250.
- gamma-L-Glutamylputrescine <=> gamma-Glutamyl-gamma-aminobutyraldehyde. gamma-L-Glutamylputrescine + H2O + Oxygen <=> gamma-Glutamyl-gamma-aminobutyraldehyde + Ammonia + Hydrogen peroxide (R07415, EC 1.4.3.-). Catalysed by gamma-glutamylputrescine oxidase: R0290_03155, R0290_26325.
- (S)-Malate <=> Pyruvate + CO2. (S)-Malate + NADP+ <=> Pyruvate + CO2 + NADPH + H+ (R00216, EC 1.1.1.40). Catalysed by malate dehydrogenase (oxaloacetate-decarboxylating)(NADP+): R0290_01405, R0290_22335.
- 7-Chloro-L-tryptophan <=> Monodechloroaminopyrrolnitrin. 7-Chloro-L-tryptophan + Oxygen <=> Monodechloroaminopyrrolnitrin + CO2 + 2 H2O (R11105). Catalysed by monodechloroaminopyrrolnitrin synthase: R0290_29230.
- 2,5-Dioxopentanoate <=> 2-Oxoglutarate. 2,5-Dioxopentanoate + NADP+ + H2O <=> 2-Oxoglutarate + NADPH + H+ (R00264, EC 1.2.1.3). Catalysed by aldehyde dehydrogenase (NAD+): R0290_26310, R0290_29250.
- (S)-1-Pyrroline-5-carboxylate <=> L-Proline. L-Proline + NAD+ <=> (S)-1-Pyrroline-5-carboxylate + NADH + H+ (R01248, EC 1.5.1.2). Catalysed by pyrroline-5-carboxylate reductase: proC.
- 4-Amino-5-hydroxymethyl-2-methylpyrimidine diphosphate + 4-Methyl-5-(2-phosphooxyethyl)thiazole <=> Thiamin monophosphate. 4-Amino-5-hydroxymethyl-2-methylpyrimidine diphosphate + 4-Methyl-5-(2-phosphooxyethyl)thiazole <=> Diphosphate + Thiamin monophosphate (R03223, EC 2.5.1.3). Catalysed by thiamine-phosphate pyrophosphorylase: thiE.
- Sedoheptulose 7-phosphate <=> D-glycero-alpha-D-manno-Heptose 7-phosphate (R09769, EC 5.3.1.28). Catalysed by D-sedoheptulose 7-phosphate isomerase: R0290_01535.
- N-Acetylmuramic acid 6-phosphate <=> N-Acetylmuramate. N-Acetylmuramic acid 6-phosphate + H2O <=> N-Acetylmuramate + Orthophosphate (R11785, EC 3.1.3.105). Catalysed by N-acetyl-D-muramate 6-phosphate phosphatase: gph (R0290_04985).
- dTDP-4-oxo-6-deoxy-D-glucose <=> dTDP-4-amino-4,6-dideoxy-D-galactose. dTDP-4-amino-4,6-dideoxy-D-galactose + 2-Oxoglutarate <=> dTDP-4-oxo-6-deoxy-D-glucose + L-Glutamate (R04438, EC 2.6.1.59). Catalysed by dTDP-4-amino-4,6-dideoxygalactose transaminase: rffA (R0290_01835).
- 1-Acylglycerol <=> Glycerol. 1-Acylglycerol + H2O <=> Glycerol + Fatty acid (R01351, EC 3.1.1.23). Catalysed by acylglycerol lipase: R0290_05090.
- L-Ornithine <=> D-Ornithine (R00672, EC 5.1.1.10). Catalysed by amino-acid racemase: R0290_10950.
- L-Arogenate <=> L-Phenylalanine. L-Arogenate <=> L-Phenylalanine + H2O + CO2 (R00691, EC 4.2.1.51, 4.2.1.91). Catalysed by cyclohexadienyl dehydratase: R0290_02085; chorismate mutase / prephenate dehydratase: pheA.
- UDP-glucuronate <=> UDP-D-xylose. UDP-glucuronate <=> UDP-D-xylose + CO2 (R01384, EC 4.1.1.35). Catalysed by UDP-glucuronate decarboxylase: R0290_33055.
- N-Acylsphingosine <=> Glucosylceramide. UDP-glucose + N-Acylsphingosine <=> UDP + Glucosylceramide (R01497, EC 2.4.1.80). Catalysed by ceramide glucosyltransferase: hpnI (R0290_05725).
- Choline <=> Betaine aldehyde. Choline + Acceptor <=> Betaine aldehyde + Reduced acceptor (R01025, EC 1.1.99.1). Catalysed by choline dehydrogenase: betA (R0290_18305).
- Starch <=> D-Glucose 1-phosphate. Starch + Orthophosphate <=> Amylose + D-Glucose 1-phosphate (R02111, EC 2.4.1.1). Catalysed by 4-alpha-glucanotransferase: malQ (R0290_32860).
- UDP-N-acetyl-alpha-D-glucosamine <=> UDP-N-acetyl-D-mannosamine (R00420, EC 5.1.3.14). Catalysed by UDP-N-acetylglucosamine 2-epimerase (non-hydrolysing): wecB (R0290_06550).
- Ubiquinone + NADH + H+ => Ubiquinol + NAD+. Ubiquinone + NADH + H+ + 4 H+ <=> Ubiquinol + NAD+ + 4 H+ (R11945, EC 7.1.1.2). Catalysed by NADH-quinone oxidoreductase subunit E: nuoE (R0290_11600); NADH-quinone oxidoreductase subunit F: nuoF (R0290_11595); NADH-quinone oxidoreductase subunit G: nuoG (R0290_11590); NADH-quinone oxidoreductase subunit H: nuoH (R0290_11585); NADH-quinone oxidoreductase subunit I: nuoI (R0290_11580); NADH-quinone oxidoreductase subunit K: nuoK (R0290_11570); NADH-quinone oxidoreductase subunit L: nuoL (R0290_11565); NADH-quinone oxidoreductase subunit M: R0290_10580; NADH-quinone oxidoreductase subunit N: nuoN (R0290_11555).
- Thiosulfate <=> Sulfate. Thiosulfate + 5 H2O + 8 Ferricytochrome c <=> 2 Sulfate + 8 Ferrocytochrome c + 10 H+ (R10151). Catalysed by sulfane dehydrogenase subunit SoxC: soxC (R0290_32430).
- 2-Oxoadipate <=> Glutaryl-CoA. 2-Oxoadipate + CoA + NAD+ <=> Glutaryl-CoA + CO2 + NADH + H+ (R01933, EC 1.2.1.-). Catalysed by dihydrolipoyl dehydrogenase: lpdA; 2-oxoglutarate dehydrogenase E2 component (dihydrolipoamide succinyltransferase): odhB.
- Malonyl-[acyl-carrier protein] + Hexadecanoyl-[acp] <=> 3-Oxostearoyl-[acp]. Hexadecanoyl-[acp] + Malonyl-[acyl-carrier protein] <=> 3-Oxostearoyl-[acp] + Acyl-carrier protein + CO2 (R07762, EC 2.3.1.179). Catalysed by 3-oxoacyl-[acyl-carrier-protein] synthase II: fabF.
- 3-Oxostearoyl-[acp] <=> (3R)-3-Hydroxyoctadecanoyl-[acyl-carrier protein]. 3-Oxostearoyl-[acp] + NADPH + H+ <=> (3R)-3-Hydroxyoctadecanoyl-[acyl-carrier protein] + NADP+ (R07763, EC 1.1.1.100). Catalysed by 3-oxoacyl-[acyl-carrier protein] reductase: R0290_11845, R0290_12730, R0290_21370.
- (3R)-3-Hydroxyoctadecanoyl-[acyl-carrier protein] <=> (2E)-Octadecenoyl-[acp]. (3R)-3-Hydroxyoctadecanoyl-[acyl-carrier protein] <=> (2E)-Octadecenoyl-[acp] + H2O (R07764, EC 2.3.1.-, 4.2.1.-). Catalysed by 3-hydroxyacyl-[acyl-carrier-protein] dehydratase: fabZ.
